Leptolyngbya_sp.O-77 (paromita98/RECONSTRUCTION-OF-GENOME-SCALE-METABOLIC-MODEL): guanosine nucleotides degradation III
Organism: an organism or community that the file does not name
27 reactions and 3 genes.

1. Adenosine 5'-monophosphate phosphohydrolase, EC 3.1.3.5
   H2O + AMP → Phosphate + Adenosine  (cytosol)
   Genes: NZ_AP017367_1_789220_788393

2. Adenosine:phosphate alpha-D-ribosyltransferase, EC 2.4.2.1
   Phosphate + Adenosine ⇌ Adenine + Ribose 1-phosphate  (cytosol)
   Genes: NZ_AP017367_1_1898637_1899503

3. Deoxyadenosine:orthophosphate ribosyltransferase, EC 2.4.2.1
   Phosphate + Deoxyadenosine ⇌ Adenine + deoxyribose-1-phosphate  (cytosol)
   Genes: NZ_AP017367_1_1898637_1899503

4. Deoxyguanosine:orthophosphate ribosyltransferase, EC 2.4.2.1
   Phosphate + Deoxyguanosine ⇌ Guanine + deoxyribose-1-phosphate  (cytosol)
   Genes: NZ_AP017367_1_1898637_1899503

5. Guanine aminohydrolase, EC 3.5.4.3
   H2O + H+ + Guanine → NH3 + XAN  (cytosol)
   Genes: NZ_AP017367_1_3851300_3852625

6. guanosine:phosphate alpha-D-ribosyltransferase, EC 2.4.2.1
   Phosphate + Guanosine ⇌ Ribose 1-phosphate + Guanine  (cytosol)
   Genes: NZ_AP017367_1_1898637_1899503

7. inosine:phosphate alpha-D-ribosyltransferase, EC 2.4.2.1
   Phosphate + Inosine ⇌ Ribose 1-phosphate + HYXN  (cytosol)
   Genes: NZ_AP017367_1_1898637_1899503

8. Deoxyinosine:orthophosphate ribosyltransferase, EC 2.4.2.1
   Phosphate + Deoxyinosine ⇌ HYXN + deoxyribose-1-phosphate  (cytosol)
   Genes: NZ_AP017367_1_1898637_1899503

9. deoxyuridine:orthophosphate 2-deoxy-D-ribosyltransferase, EC 2.4.2.1
   Phosphate + Deoxyuridine ⇌ Uracil + deoxyribose-1-phosphate  (cytosol)
   Genes: NZ_AP017367_1_1898637_1899503

10. purine-nucleoside:phosphate ribosyltransferase, EC 2.4.2.1
   Phosphate + Nebularine ⇌ Ribose 1-phosphate + Purine  (cytosol)
   Genes: NZ_AP017367_1_1898637_1899503

11. Cytidine-5'-monophosphate phosphohydrolase, EC 3.1.3.5
   H2O + CMP → Phosphate + Cytidine  (cytosol)
   Genes: NZ_AP017367_1_789220_788393

12. Uridine 5'-monophosphate phosphohydrolase, EC 3.1.3.5
   H2O + UMP → Phosphate + Uridine  (cytosol)
   Genes: NZ_AP017367_1_789220_788393

13. Inosine 5'-monophosphate phosphohydrolase, EC 3.1.3.5
   H2O + IMP → Phosphate + Inosine  (cytosol)
   Genes: NZ_AP017367_1_789220_788393

14. Guanosine 5'-monophosphate phosphohydrolase, EC 3.1.3.5
   H2O + GMP → Phosphate + Guanosine  (cytosol)
   Genes: NZ_AP017367_1_789220_788393

15. Thymidylate 5'-phosphohydrolase, EC 3.1.3.5
   H2O + dTMP → Phosphate + Thymidine  (cytosol)
   Genes: NZ_AP017367_1_789220_788393

16. 2'-Deoxycytidine 5'-monophosphate phosphohydrolase, EC 3.1.3.5
   H2O + dCMP → Phosphate + Deoxycytidine  (cytosol)
   Genes: NZ_AP017367_1_789220_788393

17. 2'-Deoxyguanosine 5'-monophosphate phosphohydrolase, EC 3.1.3.5
   H2O + dGMP → Phosphate + Deoxyguanosine  (cytosol)
   Genes: NZ_AP017367_1_789220_788393

18. 2'-Deoxyadenosine 5'-monophosphate phosphohydrolase, EC 3.1.3.5
   H2O + dAMP → Phosphate + Deoxyadenosine  (cytosol)
   Genes: NZ_AP017367_1_789220_788393

19. 2'-Deoxyuridine 5'-monophosphate phosphohydrolase, EC 3.1.3.5
   H2O + dUMP → Phosphate + Deoxyuridine  (cytosol)
   Genes: NZ_AP017367_1_789220_788393

20. Nicotinamide ribonucleotide phosphohydrolase, EC 3.1.3.5
   H2O + Nicotinamide ribonucleotide → Phosphate + N-Ribosylnicotinamide  (cytosol)
   Genes: NZ_AP017367_1_789220_788393

21. N-Ribosylnicotinamide:orthophosphate ribosyltransferase, EC 2.4.2.1
   Phosphate + N-Ribosylnicotinamide → H+ + Ribose 1-phosphate + Nicotinamide  (cytosol)
   Genes: NZ_AP017367_1_1898637_1899503

22. Xanthosine 5'-phosphate phosphohydrolase, EC 3.1.3.5
   H2O + XMP → Phosphate + Xanthosine  (cytosol)
   Genes: NZ_AP017367_1_789220_788393

23. Xanthosine:orthophosphate ribosyltransferase, EC 2.4.2.1
   Phosphate + Xanthosine → Ribose 1-phosphate + XAN  (cytosol)
   Genes: NZ_AP017367_1_1898637_1899503

24. Nicotinate D-ribonucleotide phosphohydrolase, EC 3.1.3.5
   H2O + Nicotinate ribonucleotide → Phosphate + Nicotinate D-ribonucleoside  (cytosol)
   Genes: NZ_AP017367_1_789220_788393

25. Nicotinate D-ribonucleoside:orthophosphate ribosyltransferase, EC 2.4.2.1
   Phosphate + Nicotinate D-ribonucleoside → H+ + Ribose 1-phosphate + Niacin  (cytosol)
   Genes: NZ_AP017367_1_1898637_1899503

26. 5'-ribonucleotide phosphohydrolase, EC 3.1.3.5
   H2O + 5'-Ribonucleotide → Phosphate + H+ + Ribonucleoside  (cytosol)
   Genes: NZ_AP017367_1_789220_788393

27. 5'-nucleotidase (dIMP), EC 3.1.3.5
   H2O + dIMP → Phosphate + Deoxyinosine  (cytosol)
   Genes: NZ_AP017367_1_789220_788393